blankName (saracardoso/Metabolic_Models): Cholesterol metabolism
Organism: Homo sapiens
57 reactions and 31 genes.

1. MAR01437, EC 2.3.3.10
   acetoacetyl-CoA + acetyl-CoA + H2O → CoA + H+ + HMG-CoA  (cytosol)
   Genes: HMGCS1
   Evidence: PMID 7913309, 11087424, 11108725, 1358203, 7893153 Closed in the default model.

2. MAR01451, EC 4.1.1.33
   (R)-5-diphosphomevalonate + ATP → ADP + CO2 + isopentenyl-pPP + Pi  (cytosol)
   Genes: MVD
   Evidence: PMID 8626466, 11108725, 12121718, 12520181, 12736493, 12913254, 14972328, 15467276, 17180682, 8626466, 9375384

3. MAR01457, EC 2.5.1.1, 2.5.1.10, 2.5.1.29
   dimethylallyl-PP + isopentenyl-pPP → geranyl-PP + PPi  (cytosol)
   Genes: GGPS1 or FDPS
   Evidence: PMID 10026212, 9741684, 16684881, 11108725, 12121718, 17180682, 7295734, 8119922, 8188698

4. MAR01460, EC 2.5.1.1, 2.5.1.10, 2.5.1.29
   geranyl-PP + isopentenyl-pPP → farnesyl-PP + PPi  (cytosol)
   Genes: GGPS1 or FDPS
   Evidence: PMID 10026212, 9741684, 16684881, 11108725, 12121718, 17180682, 7295734, 8119922, 8188698

5. MAR01531, EC 1.14.13.15
   H+ + NADH + O2 + provitamin D3 → 27alpha-hydroxy-7-dehydrocholesterol + H2O + NAD+  (cytosol)
   Genes: CYP27A1
   Evidence: PMID 11254748, 12581873 Closed in the default model.

6. MAR01570, EC 1.3.1.72
   H+ + NADPH + zymosterol → cholestenol + NADP+  (cytosol)
   Genes: DHCR24
   Evidence: PMID 12162789, 9291139, 9638657

7. MAR01577, EC 4.1.3.4
   HMG-CoA → acetoacetate + acetyl-CoA  (mitochondria)
   Genes: HMGCL or HMGCLL1
   Evidence: PMID 8440722, 164460, 8440722

8. MAR01576, EC 6.2.1.16
   acetoacetate + ATP + CoA → acetoacetyl-CoA + AMP + PPi  (mitochondria)
   Genes: AACS
   Evidence: PMID 4073493 Closed in the default model.

9. MAR03105, EC 2.3.1.9
   acetoacetyl-CoA + CoA ⇌ 2 acetyl-CoA  (peroxisome)
   Genes: ACAT2
   Evidence: PMID 10064897, 10806397, 1121274, 11330060, 15733928, 1679347, 16927236, 17236799, 1735445, 1979337, 3194209, 6131897, 6378901, 7911016, 8241273

10. MAR04630, EC 1.1.1.34
   2 H+ + HMG-CoA + 2 NADPH → (R)-mevalonate + CoA + 2 NADP+  (peroxisome)
   Genes: HMGCR
   Evidence: PMID 10698924, 11108725, 12454262, 3745272, 3883347 Closed in the default model.

11. Mevalonate Kinase (ATP), EC 2.7.1.36
   (R)-mevalonate + ATP → ADP + H+ + (R)-5-phosphomevalonate  (peroxisome)
   Genes: MVK
   Evidence: PMID 11111079

12. Phosphomevalonate Kinase, EC 2.7.4.2
   ATP + (R)-5-phosphomevalonate → ADP + (R)-5-diphosphomevalonate  (peroxisome)
   Genes: PMVK
   Evidence: PMID 11111079

13. Diphosphomevalonate Decarboxylase, EC 4.1.1.33
   ATP + (R)-5-diphosphomevalonate → ADP + CO2 + isopentenyl-pPP + Pi  (peroxisome)
   Genes: MVD
   Evidence: PMID 8188698

14. Dimethylallyltranstransferase, EC 2.5.1.1
   isopentenyl-pPP + dimethylallyl-PP → PPi + geranyl-PP  (peroxisome)
   Genes: FDPS
   Evidence: PMID 8188698

15. Geranyltranstransferase, EC 2.5.1.10
   isopentenyl-pPP + geranyl-PP → PPi + farnesyl-PP  (peroxisome)
   Genes: FDPS
   Evidence: PMID 8188698

16. Isopentenyl-Diphosphate D-Isomerase, EC 5.3.3.2
   isopentenyl-pPP ⇌ dimethylallyl-PP  (peroxisome)
   Genes: IDI1 or IDI2
   Evidence: PMID 11111079

17. Hydroxymethylglutaryl Coenzyme A Lyase, EC 4.1.3.4
   HMG-CoA → acetyl-CoA + acetoacetate  (peroxisome)
   Genes: HMGCL
   Evidence: PMID 11111079 Closed in the default model.

18. Cytochrome P450 Lanosterol 14-Alpha-Demethylase (NADP), EC 1.14.14.1
   2 H+ + lanosterol + 3 NADPH + 3 O2 → 4,4-dimethyl-5alpha-cholesta-8,14,24-trien-3beta-ol + formate + 4 H2O + 3 NADP+  (cytosol)
   Genes: CYP4F8
   Evidence: PMID 10405341

19. Cholesterol Monooxygenase
   cholesterol + H+ + NADPH + O2 → H2O + NADP+ + 20-hydroxycholesterol  (mitochondria)
   Evidence: PMID 1525048 Closed in the default model.

20. Squalene Synthase, EC 2.5.1.21
   H+ + NADPH + 2 farnesyl-PP → NADP+ + 2 PPi + squalene  (endoplasmic reticulum)
   Genes: FDFT1
   Evidence: PMID 1318747 Closed in the default model.

21. Squalene Epoxidase, Endoplasmic Reticular (NADP), EC 1.14.99.7
   H+ + NADPH + O2 + squalene → H2O + NADP+ + squalene 2,3-oxide  (endoplasmic reticulum)
   Genes: SQLE
   Evidence: PMID 1964954 Closed in the default model.

22. Lanosterol Synthase, EC 5.4.99.7
   squalene 2,3-oxide → lanosterol  (endoplasmic reticulum)
   Genes: LSS
   Evidence: PMID 17925399, 17925400, 18830876, 18830877 Closed in the default model.

23. Lanosterol, NADPH:Oxygen Oxidoreductase (14-Methyl Cleaving), EC 1.14.13.70
   2 H+ + 3 NADPH + 3 O2 + lanosterol → formate + 4 H2O + 3 NADP+ + 4,4-dimethyl-5alpha-cholesta-8,14,24-trien-3beta-ol  (endoplasmic reticulum)
   Genes: CYP51A1
   Evidence: PMID 11969204, 7946524 Closed in the default model.

24. C-14 Sterol Reductase, EC 1.3.1.70
   H+ + NADPH + 4,4-dimethyl-5alpha-cholesta-8,14,24-trien-3beta-ol → NADP+ + 14-demethyllanosterol  (endoplasmic reticulum)
   Genes: TM7SF2
   Evidence: PMID 16784888 Closed in the default model.

25. C-4 Sterol Methyl Oxidase (4, 4-Dimethylzymosterol), EC 4.2.1.17
   3 H+ + 3 NADPH + 3 O2 + 14-demethyllanosterol → 4 H2O + 3 NADP+ + 4alpha-carboxy-4beta-methyl-5alpha-cholesta-8,24-dien-3beta-ol  (endoplasmic reticulum)
   Genes: MSMO1 Closed in the default model.

26. C-3 Sterol Dehydrogenase (4-Methylzymosterol)
   NADP+ + 4alpha-carboxy-4beta-methyl-5alpha-cholesta-8,24-dien-3beta-ol → CO2 + H+ + NADPH + 3-keto-4-methylzymosterol  (endoplasmic reticulum)
   Genes: NSDHL
   Evidence: PMID 10710235, 14506130 Closed in the default model.

27. C-4 Methyl Sterol Oxidase
   NADP+ + O2 + 3-keto-4-methylzymosterol → CO2 + H+ + NADPH + Zymosterol Intermediate 2  (endoplasmic reticulum)
   Genes: NSDHL Closed in the default model.

28. C-3 Sterol Keto Reductase (Zymosterol), EC 4.2.1.17
   H+ + NADPH + Zymosterol Intermediate 2 → NADP+ + zymosterol  (endoplasmic reticulum)
   Genes: HSD17B4
   Evidence: PMID 12829805 Closed in the default model.

29. 3-Beta-Hydroxysteroid-Delta (8), Delta (7)-Isomerase, EC 5.3.3.5
   zymosterol → 5alpha-cholesta-7,24-dien-3beta-ol  (endoplasmic reticulum)
   Genes: EBP
   Evidence: PMID 10391219

30. Lathosterol Oxidase, EC 1.3.3.2
   H+ + NADPH + O2 + 5alpha-cholesta-7,24-dien-3beta-ol → 2 H2O + NADP+ + 7-dehydrodesmosterol  (endoplasmic reticulum)
   Genes: SC5D
   Evidence: PMID 10344195 Closed in the default model.

31. 7-Dehydrocholesterol Reductase, EC 1.3.1.21
   H+ + NADPH + 7-dehydrodesmosterol → NADP+ + desmosterol  (endoplasmic reticulum)
   Genes: DHCR7
   Evidence: PMID 9465114 Closed in the default model.

32. 24-Dehydrocholesterol Reductase [Precursor], EC 2.3.1.42
   FADH2 + desmosterol → cholesterol + FAD  (endoplasmic reticulum)
   Genes: DHCR24
   Evidence: PMID 17984220, 19520779, 19520780 Closed in the default model.

33. Desmosterol Reductase
   H+ + NADPH + desmosterol → cholesterol + NADP+  (endoplasmic reticulum)
   Genes: DHCR24
   Evidence: PMID 17015489, 18216769, 6833883, 11229876 Closed in the default model.

34. Lanosterol D24-Reductase, EC 1.3.1.72
   NADP+ + lathosterol ⇌ H+ + NADPH + 5alpha-cholesta-7,24-dien-3beta-ol  (endoplasmic reticulum)
   Genes: DHCR24
   Evidence: PMID 7946524

35. Delta24-Sterol Reductase, EC 1.3.1.72
   H+ + NADPH + zymosterol ⇌ NADP+ + cholestenol  (endoplasmic reticulum)
   Genes: DHCR24
   Evidence: PMID 12162789, 9291139, 9638657

36. 3-Beta-Hydroxysteroid-Delta (8), Delta (7)-Isomerase, EC 5.3.3.5
   cholestenol → lathosterol  (endoplasmic reticulum)
   Genes: EBP
   Evidence: PMID 10391219

37. Lathosterol Oxidase, EC 1.3.3.2
   H+ + NADPH + O2 + lathosterol → 2 H2O + NADP+ + provitamin D3  (endoplasmic reticulum)
   Genes: SC5D or CYP7A1
   Evidence: PMID 10344195 Closed in the default model.

38. 7-Dehydrocholesterol Reductase, EC 1.3.1.21
   H+ + NADPH + provitamin D3 → cholesterol + NADP+  (endoplasmic reticulum)
   Genes: DHCR7
   Evidence: PMID 15670717 Closed in the default model.

39. 5Alpha-Cholest-7-En-3Beta-Ol Delta7-Delta8-Isomerase, EC 5.3.3.5
   lathosterol ⇌ cholestenol  (endoplasmic reticulum)
   Genes: EBP
   Evidence: PMID 12133002, 4475632, 5810070

40. C-4 Methyl Sterol Oxidase
   NAD+ + O2 + 3-keto-4-methylzymosterol → CO2 + H+ + NADH + Zymosterol Intermediate 2  (endoplasmic reticulum)
   Genes: MSMO1 or NSDHL Closed in the default model.

41. Hydroxysteroid (17-Beta) Dehydrogenase 7, EC 1.1.1.270
   3 H+ + NADP+ + 3-keto-4-methylzymosterol → NADPH + 4alpha-methylzymosterol  (endoplasmic reticulum)
   Genes: HSD17B7
   Evidence: PMID 10544267, 12732193, 12829805 Closed in the default model.

42. Biosynthesis of Steroids Enzyme Catalyzed
   2 H2O + 4alpha-methylzymosterol → CO2 + 6 H+ + zymosterol  (endoplasmic reticulum)
   Evidence: PMID 11108725 Closed in the default model.

43. C-3 Sterol Dehydrogenase (4-Methylzymosterol)
   NAD+ + 4alpha-carboxy-4beta-methyl-5alpha-cholesta-8,24-dien-3beta-ol → CO2 + H+ + NADH + 3-keto-4-methylzymosterol  (endoplasmic reticulum)
   Genes: NSDHL
   Evidence: PMID 12829805 Closed in the default model.

44. 4, 4-Dimethyl-5A-Cholesta-8, 24-Dien-3B-Ol:NADP+ D14-Oxidoreductase, EC 1.3.1.70
   NADP+ + 14-demethyllanosterol → H+ + NADPH + 4,4-dimethyl-5alpha-cholesta-8,14,24-trien-3beta-ol  (endoplasmic reticulum)
   Genes: TM7SF2
   Evidence: PMID 11969204, 7946524 Closed in the default model.

45. Methylsterol Monooxygenase, EC 1.14.13.72
   H+ + NADPH + 2 O2 + 14-demethyllanosterol → 2 H2O + NADP+ + 4alpha-carboxy-4beta-methyl-5alpha-cholesta-8,24-dien-3beta-ol  (endoplasmic reticulum)
   Evidence: PMID 14653780, 6299366, 7430141 Closed in the default model.

46. Farnesyl-Diphosphate:Farnesyl-Diphosphate Farnesyltransferase, EC 2.5.1.21
   2 farnesyl-PP → PPi + presqualene-PP  (endoplasmic reticulum)
   Genes: FDFT1
   Evidence: PMID 11108725, 1527001, 17180682, 7864626, 8509416 Closed in the default model.

47. Presqualene Diphosphate:Farnesyl-Diphosphate Farnesyltransferase, EC 2.5.1.21
   H+ + NADPH + presqualene-PP → NADP+ + PPi + squalene  (endoplasmic reticulum)
   Genes: FDFT1
   Evidence: PMID 10449533, 1527001, 7864626, 8509416 Closed in the default model.

48. RE3180C
   3 24,25-dihydrolanosterol + CO2 → 2 H2O + 3 4,4-Dimethylcholesta-8(9),14-Dien-3Beta-Ol + 4 One Carbon Unit  (cytosol)
   Evidence: PMID 11111101 Closed in the default model.

49. Delta14-Sterol Reductase, EC 1.3.1.70
   H+ + NADPH + 4,4-Dimethylcholesta-8(9),14-Dien-3Beta-Ol → 4,4-dimethyl-5alpha-cholesta-8-en-3-beta-ol + NADP+  (cytosol)
   Genes: TM7SF2
   Evidence: PMID 11111101 Closed in the default model.

50. RE3181C
   CO2 + 3 lanosterol → 3 4,4-dimethyl-5alpha-cholesta-8,14,24-trien-3beta-ol + 2 H2O + 4 One Carbon Unit  (cytosol)
   Evidence: PMID 11111101 Closed in the default model.

51. Hydrolysis of 1-Gamma-Linolenoyl-Cholesterol, Cholesterol-Ester (18:3, Delta 6, 9, 12), EC 3.1.1.13
   H2O + 1-Gamma-Linolenoyl-Cholesterol, Cholesterol-Ester (18:3, Delta 6, 9, 12) → cholesterol + gamma-linolenate + H+  (lysosome)
   Genes: LIPA or CEL
   Evidence: PMID 377822 Closed in the default model.

52. Hydrolysis of 1-Linoleoyl-Cholesterol, Cholesterol-Ester (18:2, Delta 9, 12), EC 3.1.1.13
   H2O + 1-Linoleoyl-Cholesterol, Cholesterol-Ester (18:2, Delta 9, 12) → cholesterol + H+ + linoleate  (lysosome)
   Genes: LIPA or CEL
   Evidence: PMID 377822 Closed in the default model.

53. Hydrolysis of 1-Vaccenoyl-Cholesterol, Cholesterol-Ester (18:1, Delta 11), EC 3.1.1.13
   H2O + 1-Vaccenoyl-Cholesterol, Cholesterol-Ester (18:1, Delta 11) → cholesterol + cis-vaccenic acid + H+  (lysosome)
   Genes: LIPA or CEL
   Evidence: PMID 377822 Closed in the default model.

54. Hydrolysis of 1-Timnodnoyl-Cholesterol, Cholesterol-Ester (20:5, Delta 5, 8, 11, 14, 17), EC 3.1.1.13
   H2O + 1-Timnodnoyl-Cholesterol, Cholesterol-Ester (20:5, Delta 5,8,11,14,17) → cholesterol + EPA + H+  (lysosome)
   Genes: LIPA or CEL
   Evidence: PMID 377822 Closed in the default model.

55. Hydrolysis of Cholesteryl Arachidonate, Cholesterol-Ester (20:4, Delta 5, 8, 11, 14), EC 3.1.1.13
   H2O + Cholesteryl Arachidonate, Cholesterol-Ester (20:4, Delta 5,8,11,14) → arachidonate + cholesterol + H+  (lysosome)
   Genes: LIPA or CEL
   Evidence: PMID 377822 Closed in the default model.

56. Hydrolysis of Cholesteryl Docosahexanoate, Cholesterol-Ester (22:6, Delta 4, 7, 10, 13, 16, 19), EC 3.1.1.13
   H2O + Cholesteryl Docosahexanoate, Cholesterol-Ester (22:6, Delta 4,7,10,13,16,19) → cholesterol + DHA + H+  (lysosome)
   Genes: LIPA or CEL
   Evidence: PMID 377822 Closed in the default model.

57. Formation of Mevalonate-Lactone
   (R)-mevalonate + H+ → H2O + Mevalonate-Lactone  (cytosol)
   Evidence: PMID 11522061 Closed in the default model.